Reactions with no subsystem in Shewanella piezotolerans WP3 (part 2 of 2)
Subsystem of KBase model GCF_000014885.1, a genome-scale metabolic model of Shewanella piezotolerans WP3. It holds 211 reactions and 197 genes.

105. 4-methyl-hexanoyl-ACP:malonyl-[acyl-carrier-protein] C-acyltransferase (decarboxylating), EC 2.3.1.0
   Malonyl-acyl-carrierprotein- + 4-methyl-hexanoyl-ACP => CO2 + ACP + 6-methyl-3-oxo-octanoyl-ACP  (cytosol)
   Genes: SWP_RS13655 and SWP_RS13635 and SWP_RS08775 and SWP_RS17605

106. 6-methyl-3-oxo-octanoyl-ACP:NADP+ oxidoreductase, EC 1.1.1.0
   NADPH + H+ + 6-methyl-3-oxo-octanoyl-ACP <=> NADP + 6-methyl-3-hydroxy-octanoyl-ACP  (cytosol)
   Genes: SWP_RS19465 and SWP_RS13645

107. 6-methyl-3-hydroxy-octanoyl-ACP hydro-lyase, EC 4.2.1.0
   6-methyl-3-hydroxy-octanoyl-ACP => H2O + 6-methyl-trans-oct-2-enoyl-ACP  (cytosol)

108. 6-methyl-trans-oct-2-enoyl-ACP:NADP+ oxidoreductase (A-specific), EC 1.3.1.0
   NADPH + H+ + 6-methyl-trans-oct-2-enoyl-ACP => NADP + 6-methyl-octanoyl-ACP  (cytosol)

109. 6-methyl-octanoyl-ACP:malonyl-[acyl-carrier-protein] C-acyltransferase (decarboxylating), EC 2.3.1.0
   Malonyl-acyl-carrierprotein- + 6-methyl-octanoyl-ACP => CO2 + ACP + 8-methyl-3-oxo-decanoyl-ACP  (cytosol)
   Genes: SWP_RS13655 and SWP_RS13635 and SWP_RS08775 and SWP_RS17605

110. 8-methyl-3-oxo-decanoyl-ACP:NADP+ oxidoreductase, EC 1.1.1.0
   NADPH + H+ + 8-methyl-3-oxo-decanoyl-ACP <=> NADP + 8-methyl-3-hydroxy-decanoyl-ACP  (cytosol)
   Genes: SWP_RS19465 and SWP_RS13645

111. 8-methyl-3-hydroxy-decanoyl-ACP hydro-lyase, EC 4.2.1.0
   8-methyl-3-hydroxy-decanoyl-ACP => H2O + 8-methyl-trans-dec-2-enoyl-ACP  (cytosol)

112. 8-methyl-trans-dec-2-enoyl-ACP:NAD+ oxidoreductase (A-specific), EC 1.3.1.0
   NADH + H+ + 8-methyl-trans-dec-2-enoyl-ACP => NAD + 8-methyl-decanoyl-ACP  (cytosol)

113. 8-methyl-decanoyl-ACP:malonyl-[acyl-carrier-protein] C-acyltransferase (decarboxylating), EC 2.3.1.0
   Malonyl-acyl-carrierprotein- + 8-methyl-decanoyl-ACP => CO2 + ACP + 10-methyl-3-oxo-dodecanoyl-ACP  (cytosol)
   Genes: SWP_RS13655 and SWP_RS13635 and SWP_RS08775 and SWP_RS17605

114. 10-methyl-3-oxo-dodecanoyl-ACP:NADP+ oxidoreductase, EC 1.1.1.0
   NADPH + H+ + 10-methyl-3-oxo-dodecanoyl-ACP <=> NADP + 10-methyl-3-hydroxy-dodecanoyl-ACP  (cytosol)
   Genes: SWP_RS19465 and SWP_RS13645

115. 10-methyl-3-hydroxy-dodecanoyl-ACP hydro-lyase, EC 4.2.1.0
   10-methyl-3-hydroxy-dodecanoyl-ACP => H2O + 10-methyl-trans-dodec-2-enoyl-ACP  (cytosol)

116. 10-methyl-trans-dodec-2-enoyl-ACP:NADP+ oxidoreductase (A-specific), EC 1.3.1.0
   NADPH + H+ + 10-methyl-trans-dodec-2-enoyl-ACP => NADP + 10-methyl-dodecanoyl-ACP  (cytosol)

117. 10-methyl-dodecanoyl-ACP:malonyl-[acyl-carrier-protein] C-acyltransferase (decarboxylating), EC 2.3.1.0
   Malonyl-acyl-carrierprotein- + 10-methyl-dodecanoyl-ACP => CO2 + ACP + 12-methyl-3-oxo-tetra-decanoyl-ACP  (cytosol)
   Genes: SWP_RS13655 and SWP_RS13635 and SWP_RS08775 and SWP_RS17605

118. 12-methyl-3-oxo-tetra-decanoyl-ACP:NADP+ oxidoreductase, EC 1.1.1.0
   NADPH + H+ + 12-methyl-3-oxo-tetra-decanoyl-ACP <=> NADP + 12-methyl-3-hydroxy-tetra-decanoyl-ACP  (cytosol)
   Genes: SWP_RS19465 and SWP_RS13645

119. 12-methyl-3-hydroxy-tetra-decanoyl-ACP hydro-lyase, EC 4.2.1.0
   12-methyl-3-hydroxy-tetra-decanoyl-ACP => H2O + 12-methyl-trans-tetra-dec-2-enoyl-ACP  (cytosol)

120. 12-methyl-trans-tetra-dec-2-enoyl-ACP:NADP+ oxidoreductase (A-specific), EC 1.3.1.0
   NADPH + H+ + 12-methyl-trans-tetra-dec-2-enoyl-ACP => NADP + 12-methyl-tetra-decanoyl-ACP  (cytosol)

121. 12-methyl-tetra-decanoyl-ACP:malonyl-[acyl-carrier-protein] C-acyltransferase (decarboxylating), EC 2.3.1.0
   Malonyl-acyl-carrierprotein- + 12-methyl-tetra-decanoyl-ACP => CO2 + ACP + 14-methyl-3-oxo-hexa-decanoyl-ACP  (cytosol)
   Genes: SWP_RS13655 and SWP_RS13635 and SWP_RS08775 and SWP_RS17605

122. 14-methyl-3-oxo-hexa-decanoyl-ACP:NADP+ oxidoreductase, EC 1.1.1.0
   NADPH + H+ + 14-methyl-3-oxo-hexa-decanoyl-ACP <=> NADP + 14-methyl-3-hydroxy-hexa-decanoyl-ACP  (cytosol)
   Genes: SWP_RS19465 and SWP_RS13645

123. 14-methyl-3-hydroxy-hexa-decanoyl-ACP hydro-lyase, EC 4.2.1.0
   14-methyl-3-hydroxy-hexa-decanoyl-ACP => H2O + 14-methyl-trans-hexa-dec-2-enoyl-ACP  (cytosol)

124. 14-methyl-trans-hexa-dec-2-enoyl-ACP:NADP+ oxidoreductase (A-specific), EC 1.3.1.0
   NADPH + H+ + 14-methyl-trans-hexa-dec-2-enoyl-ACP => NADP + 14-methyl-hexa-decanoyl-ACP  (cytosol)

125. isohexadecanoyl-lipoteichoic acid synthesis (n=24), linked, unsubstituted, EC 2.7.8.12
   24 CDPglycerol + Diglucosyl-1,2 diisohexadecanoylglycerol <=> 24 CMP + 24 H+ + Isohexadecanoyllipoteichoic acid (n=24), linked, unsubstituted  (cytosol)
   Genes: SWP_RS07120

126. citrate hydroxymutase, EC 4.2.1.3
   Citrate <=> Isocitrate  (cytosol)
   Genes: SWP_RS21065

127. DNA replication
   => DNA replication  (cytosol)
   Genes: SWP_RS04895 and SWP_RS12760 and SWP_RS11180 and SWP_RS08535 and SWP_RS07750 and SWP_RS08705 and SWP_RS08715 and SWP_RS08530 and SWP_RS00090 and SWP_RS03400 and SWP_RS00080 and SWP_RS03390 and SWP_RS17480 and SWP_RS10400 and SWP_RS15655 and SWP_RS20185 and SWP_RS02195 and SWP_RS20890 and SWP_RS00075 and SWP_RS07635

128. rxn12008, EC 2.5.1.-
   Isopentenyldiphosphate + all-trans-Heptaprenyl diphosphate => PPi + H+ + Farnesylfarnesylgeraniol  (cytosol)
   Genes: SWP_RS18285

129. aminopeptidase, EC 3.4.13.18
   H2O + gly-asp-L <=> Glycine + L-Aspartate  (cytosol)
   Genes: SWP_RS15735 or SWP_RS18810 or (SWP_RS03855 and SWP_RS12700 and SWP_RS11330) or SWP_RS05210 or SWP_RS12525 or (SWP_RS19550 and SWP_RS15055) or SWP_RS12525

130. Gly-Phe aminopeptidase, EC 3.4.11.2
   H2O + Gly-Phe <=> Glycine + L-Phenylalanine  (cytosol)
   Genes: SWP_RS15735 or SWP_RS18810 or (SWP_RS03855 and SWP_RS12700 and SWP_RS11330) or SWP_RS05210 or SWP_RS12525 or (SWP_RS19550 and SWP_RS15055) or SWP_RS12525

131. aminopeptidase, EC 3.4.13.18
   H2O + L-alanylglycine <=> Glycine + L-Alanine  (cytosol)
   Genes: SWP_RS15735 or SWP_RS18810 or (SWP_RS03855 and SWP_RS12700 and SWP_RS11330) or SWP_RS05210 or SWP_RS12525 or (SWP_RS19550 and SWP_RS15055) or SWP_RS12525

132. Gly-Try aminopeptidase, EC 3.4.11.2
   H2O + Gly-Tyr <=> Glycine + L-Tyrosine  (cytosol)
   Genes: SWP_RS15735 or SWP_RS18810 or (SWP_RS03855 and SWP_RS12700 and SWP_RS11330) or SWP_RS05210 or SWP_RS12525 or (SWP_RS19550 and SWP_RS15055) or SWP_RS12525

133. aminopeptidase, EC 3.4.13.18
   H2O + Gly-Gln <=> Glycine + L-Glutamine  (cytosol)
   Genes: SWP_RS15735 or SWP_RS18810 or (SWP_RS03855 and SWP_RS12700 and SWP_RS11330) or SWP_RS05210 or SWP_RS12525 or (SWP_RS19550 and SWP_RS15055) or SWP_RS12525

134. Gly-Cys aminopeptidase, EC 3.4.11.2
   H2O + Gly-Cys <=> Glycine + L-Cysteine  (cytosol)
   Genes: SWP_RS15735 or SWP_RS18810 or (SWP_RS03855 and SWP_RS12700 and SWP_RS11330) or SWP_RS05210 or SWP_RS12525 or (SWP_RS19550 and SWP_RS15055) or SWP_RS12525

135. methionyl aminopeptidase
   H2O + gly-glu-L <=> L-Glutamate + Glycine  (cytosol)
   Genes: SWP_RS15735 or SWP_RS18810 or (SWP_RS03855 and SWP_RS12700 and SWP_RS11330) or SWP_RS05210 or SWP_RS12525 or (SWP_RS19550 and SWP_RS15055) or SWP_RS12525

136. 10-Formyltetrahydrofolate:L-glutamate ligase (ADP-forming), EC 6.3.2.12, 6.3.2.17
   ATP + L-Glutamate + 10-Formyltetrahydrofolate => ADP + Phosphate + H+ + 10-Formyl-THF-L-glutamate  (cytosol)
   Genes: SWP_RS13940

137. methionyl aminopeptidase
   H2O + ala-L-glu-L <=> L-Glutamate + L-Alanine  (cytosol)
   Genes: SWP_RS15735 or SWP_RS18810 or (SWP_RS03855 and SWP_RS12700 and SWP_RS11330) or SWP_RS05210 or SWP_RS12525 or (SWP_RS19550 and SWP_RS15055) or SWP_RS12525

138. 4-Hydroxy-L-glutamate:2-oxoglutarate aminotransferase, EC 2.6.1.23
   2-Oxoglutarate + 4-Hydroxy-L-glutamate <=> L-Glutamate + 4-Hydroxy-2-oxoglutarate  (cytosol)
   Genes: SWP_RS11655 and SWP_RS08325 and SWP_RS21605 and SWP_RS16255 and SWP_RS11195

139. gamma-glutamyltranspeptidase family protein, EC 2.3.2.2
   L-Glutamate + H+ + L-3-Cyanoalanine => H2O + CO2 + gamma-Glutamyl-3-aminopropiononitrile  (cytosol)
   Genes: SWP_RS12950

140. methionyl aminopeptidase
   H2O + ala-L-Thr-L <=> L-Alanine + L-Threonine  (cytosol)
   Genes: SWP_RS15735 or SWP_RS18810 or (SWP_RS03855 and SWP_RS12700 and SWP_RS11330) or SWP_RS05210 or SWP_RS12525 or (SWP_RS19550 and SWP_RS15055) or SWP_RS12525

141. aminopeptidase, EC 3.4.13.18
   H2O + Ala-Gln <=> L-Alanine + L-Glutamine  (cytosol)
   Genes: SWP_RS15735 or SWP_RS18810 or (SWP_RS03855 and SWP_RS12700 and SWP_RS11330) or SWP_RS05210 or SWP_RS12525 or (SWP_RS19550 and SWP_RS15055) or SWP_RS12525

142. aminopeptidase, EC 3.4.13.18
   H2O + ala-L-asp-L <=> L-Alanine + L-Aspartate  (cytosol)
   Genes: SWP_RS15735 or SWP_RS18810 or (SWP_RS03855 and SWP_RS12700 and SWP_RS11330) or SWP_RS05210 or SWP_RS12525 or (SWP_RS19550 and SWP_RS15055) or SWP_RS12525

143. aminopeptidase, EC 3.4.13.18
   H2O + Ala-His <=> L-Alanine + L-Histidine  (cytosol)
   Genes: SWP_RS15735 or SWP_RS18810 or (SWP_RS03855 and SWP_RS12700 and SWP_RS11330) or SWP_RS05210 or SWP_RS12525 or (SWP_RS19550 and SWP_RS15055) or SWP_RS12525

144. methionyl aminopeptidase
   H2O + H+ + met-L-ala-L <=> L-Alanine + L-Methionine  (cytosol)
   Genes: SWP_RS15735 or SWP_RS18810 or (SWP_RS03855 and SWP_RS12700 and SWP_RS11330) or SWP_RS05210 or SWP_RS12525 or (SWP_RS19550 and SWP_RS15055) or SWP_RS12525

145. aminopeptidase, EC 3.4.13.18
   H2O + Gly-Met <=> Glycine + L-Methionine  (cytosol)
   Genes: SWP_RS15735 or SWP_RS18810 or (SWP_RS03855 and SWP_RS12700 and SWP_RS11330) or SWP_RS05210 or SWP_RS12525 or (SWP_RS19550 and SWP_RS15055) or SWP_RS12525

146. Gly-Leu aminopeptidase, EC 3.4.11.2
   H2O + Gly-Leu <=> Glycine + L-Leucine  (cytosol)
   Genes: SWP_RS15735 or SWP_RS18810 or (SWP_RS03855 and SWP_RS12700 and SWP_RS11330) or SWP_RS05210 or SWP_RS12525 or (SWP_RS19550 and SWP_RS15055) or SWP_RS12525

147. methionyl aminopeptidase
   H2O + gly-asn-L <=> Glycine + L-Asparagine  (cytosol)
   Genes: SWP_RS15735 or SWP_RS18810 or (SWP_RS03855 and SWP_RS12700 and SWP_RS11330) or SWP_RS05210 or SWP_RS12525 or (SWP_RS19550 and SWP_RS15055) or SWP_RS12525

148. L-phenylalanine,tetrahydrobiopterin:oxygen oxidoreductase(4-hydroxylating), EC 1.14.16.1
   O2 + L-Phenylalanine + Tetrahydrobiopterin => L-Tyrosine + 4a-Hydroxytetrahydrobiopterin  (cytosol)
   Genes: SWP_RS07315

149. 4a-hydroxytetrahydrobiopterin hydro-lyase, EC 4.2.1.96
   4a-Hydroxytetrahydrobiopterin <=> H2O + Dihydrobiopterin  (cytosol)
   Genes: SWP_RS07320

150. 4-methyl-pentanoyl-ACP:malonyl-[acyl-carrier-protein] C-acyltransferase (decarboxylating), EC 2.3.1.0
   Malonyl-acyl-carrierprotein- + 4-methyl-pentanoyl-ACP => CO2 + ACP + 6-methyl-3-oxo-heptanoyl-ACP  (cytosol)
   Genes: SWP_RS13655 and SWP_RS13635 and SWP_RS08775 and SWP_RS17605

151. 6-methyl-3-oxo-heptanoyl-ACP:NADP+ oxidoreductase, EC 1.1.1.0
   NADPH + H+ + 6-methyl-3-oxo-heptanoyl-ACP <=> NADP + 6-methyl-3-hydroxy-heptanoyl-ACP  (cytosol)
   Genes: SWP_RS19465 and SWP_RS13645

152. NAD kinase (dTTP), EC 2.7.1.23
   NAD + TTP <=> NADP + H+ + dTDP  (cytosol)
   Genes: SWP_RS16185

153. methionyl aminopeptidase
   H2O + gly-pro-L => Glycine + L-Proline  (cytosol)
   Genes: SWP_RS15735 or SWP_RS18810 or (SWP_RS03855 and SWP_RS12700 and SWP_RS11330) or SWP_RS05210 or SWP_RS12525 or (SWP_RS19550 and SWP_RS15055) or SWP_RS12525

154. (S)-2-methylbutanoyl-CoA:oxygen 2,3-oxidoreductase, EC 1.3.99.2
   O2 + 2 2-Methylbutyryl-CoA => 2 H2O + 2 Tiglyl-CoA  (cytosol)
   Genes: SWP_RS10720 and SWP_RS15320 and SWP_RS10345

155. FACOAL150(anteiso), EC 6.2.1.3
   ATP + CoA + fa4 => PPi + AMP + fa4coa  (cytosol)
   Genes: SWP_RS00535 and SWP_RS00195 and SWP_RS17705 and SWP_RS01455 and SWP_RS15580 and SWP_RS10235

156. 6-methyl-heptanoyl-ACP:malonyl-[acyl-carrier-protein] C-acyltransferase (decarboxylating), EC 2.3.1.0
   Malonyl-acyl-carrierprotein- + 6-methyl-heptanoyl-ACP => CO2 + ACP + 8-methyl-3-oxo-nonanoyl-ACP  (cytosol)
   Genes: SWP_RS13655 and SWP_RS13635 and SWP_RS08775 and SWP_RS17605

157. 8-methyl-3-oxo-nonanoyl-ACP:NADP+ oxidoreductase, EC 1.1.1.0
   NADPH + H+ + 8-methyl-3-oxo-nonanoyl-ACP <=> NADP + 8-methyl-3-hydroxy-nonanoyl-ACP  (cytosol)
   Genes: SWP_RS19465 and SWP_RS13645

158. NCAIR synthetase and NCAIR mutase
   ATP + H2CO3 + AIR => ADP + Phosphate + H+ + 5'-Phosphoribosyl-4-carboxy-5-aminoimidazole  (cytosol)
   Genes: SWP_RS06200

159. 4-amino-5-hydroxymethyl-2-methylpyrimidine synthetase
   H2O + AIR <=> 0.5 O2 + Phosphate + H+ + Glycolaldehyde + Toxopyrimidine  (cytosol)
   Genes: SWP_RS10425

160. isoheptadecanoyl-lipoteichoic acid synthesis (n=24), linked, unsubstituted, EC 2.7.8.12
   24 CDPglycerol + Diglucosyl-1,2 diisoheptadecanoylglycerol <=> 24 CMP + 24 H+ + Isoheptadecanoyllipoteichoic acid (n=24), linked, unsubstituted  (cytosol)
   Genes: SWP_RS07120

161. Acetyl-CoA:carbon-dioxide ligase (ADP-forming), EC 6.4.1.2
   Acetyl-CoA + Carboxybiotin-carboxyl-carrier protein => Malonyl-CoA + Holo-[carboxylase]  (cytosol)
   Genes: SWP_RS19895

162. stearoyl-lipoteichoic acid synthesis (n=24), linked, unsubstituted, EC 2.7.8.12
   24 CDPglycerol + Diglucosyl-1,2 distearoylglycerol <=> 24 CMP + 24 H+ + Stearoyllipoteichoic acid (n=24), linked, unsubstituted  (cytosol)
   Genes: SWP_RS07120

163. guanylate kinase (GMP:dATP)
   H+ + dATP + GMP <=> GDP + dADP  (cytosol)
   Genes: SWP_RS01480

164. RNA transcription
   => RNA transcription  (cytosol)
   Genes: SWP_RS04950 and SWP_RS08915 and SWP_RS16790 and SWP_RS05375 and SWP_RS16850 and SWP_RS09070 and SWP_RS13975 and SWP_RS08920 and SWP_RS04890 and SWP_RS00065

165. Ferrocytochrome-c:oxygen oxidoreductase, EC 1.7.2.1, 1.9.3.1
   O2 + 4 H+ + 4 Cytochrome c2+ <=> 2 H2O + 4 Cytochrome c3+  (cytosol)
   Genes: SWP_RS21410 or SWP_RS11600 or SWP_RS21415 or SWP_RS11595 or (SWP_RS18485 and SWP_RS11590) or (SWP_RS18490 and SWP_RS11585) or SWP_RS21425

166. aldehyde dehydrogenase (aminoacetaldehyde, NAD)
   H2O + NAD + Aminoacetaldehyde => NADH + Glycine + 2 H+  (cytosol)
   Genes: SWP_RS01940 and SWP_RS04645 and SWP_RS01030

167. aminopeptidase, EC 3.4.13.18
   H2O + Ala-Leu => L-Alanine + L-Leucine  (cytosol)
   Genes: SWP_RS15735 or SWP_RS18810 or (SWP_RS03855 and SWP_RS12700 and SWP_RS11330) or SWP_RS05210 or SWP_RS12525 or (SWP_RS19550 and SWP_RS15055) or SWP_RS12525

168. isotetradecanoyl-lipoteichoic acid synthesis (n=24), linked, unsubstituted, EC 2.7.8.12
   24 CDPglycerol + Diglucosyl-1,2 diisotetradecanoylglycerol <=> 24 CMP + 24 H+ + Isotetradecanoyllipoteichoic acid (n=24), linked, unsubstituted  (cytosol)
   Genes: SWP_RS07120

169. FACOAL170(anteiso), EC 6.2.1.3
   ATP + CoA + fa12 => PPi + AMP + fa12coa  (cytosol)
   Genes: SWP_RS00535 and SWP_RS01455 and SWP_RS17705 and SWP_RS00195 and SWP_RS15580 and SWP_RS10235

170. 2-octaprenyl-6-methoxyphenol hydroxylase
   O2 + 2-Octaprenyl-6-methoxyphenol => H2O + 2-Octaprenyl-6-methoxy-1,4-benzoquinone  (cytosol)
   Genes: SWP_RS04030

171. Protein biosynthesis
   => Protein biosynthesis  (cytosol)
   Genes: SWP_RS09020 and SWP_RS08910 and SWP_RS09040 and SWP_RS00100 and SWP_RS08995 and SWP_RS18275 and SWP_RS00270 and SWP_RS08960 and SWP_RS09075 and SWP_RS15730 and SWP_RS13520 and SWP_RS03100 and SWP_RS09010 and SWP_RS09850 and SWP_RS08925 and SWP_RS09030 and SWP_RS18280 and SWP_RS08900 and SWP_RS10515 and SWP_RS09045 and SWP_RS11105 and SWP_RS13665 and SWP_RS04905 and SWP_RS16785 and SWP_RS08990 and SWP_RS15650 and SWP_RS16625 and SWP_RS09855 and SWP_RS11090 and SWP_RS19190 and SWP_RS11880 and SWP_RS08970 and SWP_RS08980 and SWP_RS02190 and SWP_RS00105 and SWP_RS09065 and SWP_RS11660 and SWP_RS16640 and SWP_RS13515 and SWP_RS16800 and SWP_RS14635 and SWP_RS07375 and SWP_RS08930 and SWP_RS09005 and SWP_RS09060 and SWP_RS00070 and SWP_RS08905 and SWP_RS17470 and SWP_RS08985 and SWP_RS06050 and SWP_RS17105 and SWP_RS08950 and SWP_RS03145 and SWP_RS09000 and SWP_RS09055 and SWP_RS09265 and SWP_RS11100 and SWP_RS03105 and SWP_RS12790 and SWP_RS09035 and SWP_RS08955 and SWP_RS09025 and SWP_RS03160 and SWP_RS04000 and SWP_RS05395 and SWP_RS08965 and SWP_RS09015 and SWP_RS08975 and SWP_RS02205 and SWP_RS03155 and SWP_RS06435

172. 12-methyl-tridecanoyl-ACP:malonyl-[acyl-carrier-protein] C-acyltransferase (decarboxylating), EC 2.3.1.0
   Malonyl-acyl-carrierprotein- + 12-methyl-tridecanoyl-ACP => CO2 + ACP + 14-methyl-3-oxo-pentadecanoyl-ACP  (cytosol)
   Genes: SWP_RS13655 and SWP_RS13635 and SWP_RS08775 and SWP_RS17605

173. 14-methyl-3-oxo-pentadecanoyl-ACP:NADP+ oxidoreductase, EC 1.1.1.0
   NADPH + H+ + 14-methyl-3-oxo-pentadecanoyl-ACP <=> NADP + 14-methyl-3-hydroxy-pentadecanoyl-ACP  (cytosol)
   Genes: SWP_RS19465 and SWP_RS13645

174. Adenosine 3',5'-bisphosphate 3'-phosphohydrolase, EC 3.1.3.7
   H2O + Adenosine 3-5-bisphosphate => Phosphate + AMP  (cytosol)
   Genes: SWP_RS00950 and SWP_RS07275

175. acyl-CoA dehydrogenase (decanoyl-CoA)
   NADH + H+ + (2E)-Decenoyl-CoA => NAD + Decanoyl-CoA  (cytosol)
   Genes: SWP_RS10720 and SWP_RS15320 and SWP_RS10345

176. 2-Acetolactate methylmutase, EC 5.4.99.3
   ALCTT <=> 2-Oxo-3-hydroxyisovalerate  (cytosol)
   Genes: SWP_RS01625

177. 3-Oxooctodecanoyl-ACP:malonyl-[acyl-carrier-protein] C-acyltransferase (decarboxylating), EC 2.3.1.0
   hexadecanoyl-acp + Malonyl-acyl-carrierprotein- => CO2 + ACP + 3-Oxooctodecanoyl-ACP  (cytosol)
   Genes: SWP_RS13655 and SWP_RS13635 and SWP_RS08775 and SWP_RS17605

178. 3-Hydroxyoctodecanoyl-ACP:NADP+ oxidoreductase, EC 1.1.1.0
   NADPH + H+ + 3-Oxooctodecanoyl-ACP <=> NADP + 3-Hydroxyoctodecanoyl-ACP  (cytosol)
   Genes: SWP_RS19465 and SWP_RS13645

179. rxn04132
   H2O + 5-Hydroxyisourate => CO2 + H+ + (R)-Allantoin  (cytosol)

180. anteisopentadecanoyl-lipoteichoic acid synthesis (n=24), linked, unsubstituted, EC 2.7.8.12
   24 CDPglycerol + Diglucosyl-1,2 dianteisopentadecanoylglycerol <=> 24 CMP + 24 H+ + Anteisopentadecanoyllipoteichoic acid (n=24), linked, unsubstituted  (cytosol)
   Genes: SWP_RS07120

181. anteisoheptadecanoyl-lipoteichoic acid synthesis (n=24), linked, unsubstituted, EC 2.7.8.12
   24 CDPglycerol + Diglucosyl-1,2 dianteisoheptadecanoylglycerol <=> 24 CMP + 24 H+ + Anteisoheptadecanoyllipoteichoic acid (n=24), linked, unsubstituted  (cytosol)
   Genes: SWP_RS07120

182. FACOAL140(ISO), EC 6.2.1.3
   ATP + CoA + fa1 => PPi + AMP + fa1coa  (cytosol)
   Genes: SWP_RS00535 and SWP_RS01455 and SWP_RS00195 and SWP_RS17705 and SWP_RS15580 and SWP_RS10235

183. beta-glucosidase (methyl-alpha-D-glucoside), EC 3.2.1.21
   H2O + alpha-Methyl-D-glucoside <=> D-Glucose + Methanol  (cytosol)
   Genes: SWP_RS07210

184. beta-glucosidase, EC 3.2.1.21
   H2O + beta-Methylglucoside <=> D-Glucose + Methanol  (cytosol)
   Genes: SWP_RS07210

185. Nitrous-oxide:(acceptor) oxidoreductase (NO-forming), EC 1.7.99.7
   Quinol + 2 NO <=> H2O + Chinone + Nitrous oxide  (cytosol)
   Genes: SWP_RS03700

186. Glycerone phosphate phosphohydrolase (alkaline optimum), EC 3.1.3.1, 3.1.3.2
   H2O + Glycerone-phosphate => Phosphate + Glycerone  (cytosol)
   Genes: SWP_RS17130 and SWP_RS06155 and SWP_RS19935 and SWP_RS05720 and SWP_RS05725

187. glycerol-3-phosphate: acyl-coa acyltransferase (16:0), EC 2.3.1.15
   H+ + Glycerol-3-phosphate + Palmitoyl-CoA => CoA + 1-hexadecanoyl-sn-glycerol 3-phosphate  (cytosol)
   Genes: SWP_RS21395 or (SWP_RS04915 and SWP_RS13660)

188. palmitoyl-1-acylglycerol-3-phosphate O-acyltransferase, EC 2.3.1.51
   Palmitoyl-CoA + 1-hexadecanoyl-sn-glycerol 3-phosphate => CoA + 1,2-dihexadecanoyl-sn-glycerol 3-phosphate  (cytosol)
   Genes: SWP_RS01555 and SWP_RS02525 and SWP_RS00955

189. FACOAL170(ISO), EC 6.2.1.3
   ATP + CoA + fa11 => PPi + AMP + fa11coa  (cytosol)
   Genes: SWP_RS00535 and SWP_RS01455 and SWP_RS17705 and SWP_RS00195 and SWP_RS15580 and SWP_RS10235

190. isopentadecanoyl-lipoteichoic acid synthesis (n=24), linked, unsubstituted, EC 2.7.8.12
   24 CDPglycerol + Diglucosyl-1,2 diisopentadecanoylglycerol <=> 24 CMP + 24 H+ + Isopentadecanoyllipoteichoic acid (n=24), linked, unsubstituted  (cytosol)
   Genes: SWP_RS07120

191. D-glucose-6-phosphate aldose-ketose-isomerase, EC 5.3.1.9
   D-glucose-6-phosphate <=> D-fructose-6-phosphate  (cytosol)
   Genes: SWP_RS16680

192. FACOAL150(ISO), EC 6.2.1.3
   ATP + CoA + fa3 => PPi + AMP + fa3coa  (cytosol)
   Genes: SWP_RS00535 and SWP_RS00195 and SWP_RS01455 and SWP_RS17705 and SWP_RS15580 and SWP_RS10235

193. Dihydrolipoamide:NAD+ oxidoreductase, EC 1.8.1.4
   NAD + Dihydrolipoamide <=> NADH + H+ + Lipoamide  (cytosol)
   Genes: SWP_RS21100 or SWP_RS21100

194. myristoyl-lipoteichoic acid synthesis (n=24), linked, unsubstituted, EC 2.7.8.12
   24 CDPglycerol + Diglucosyl-1,2 dimyristoylglycerol <=> 24 CMP + 24 H+ + Myristoyllipoteichoic acid (n=24), linked, unsubstituted  (cytosol)
   Genes: SWP_RS07120

195. 1,4-alpha-glucan-branching enzyme
   Phosphate + Glycogen <=> Glucose-1-phosphate + glycogen(n-1)  (cytosol)
   Genes: SWP_RS05815

196. CDP-glycerol:poly(glycerophosphate) glycerophosphotransferase, EC 2.7.8.12
   45 CDPglycerol + N-Acetyl-beta-D-mannosaminyl-1,4-N-acetyl-D- glucosaminyldiphosphoundecaprenol <=> 45 CMP + 45 H+ + Prenol-45n teichoic acid  (cytosol)
   Genes: SWP_RS07120

197. acyl-CoA dehydrogenase (dodecanoyl-CoA)
   NADH + H+ + (2E)-Dodecenoyl-CoA => NAD + Lauroyl-CoA  (cytosol)
   Genes: SWP_RS10720 and SWP_RS15320 and SWP_RS10345

198. rxn04133
   H2O + 5-Hydroxyisourate => CO2 + H+ + Allantoin  (cytosol)

199. palmitoyl-lipoteichoic acid synthesis (n=24), linked, unsubstituted, EC 2.7.8.12
   24 CDPglycerol + Diglucosyl-1,2 dipalmitoylglycerol <=> 24 CMP + 24 H+ + Palmitoyllipoteichoic acid (n=24), linked, unsubstituted  (cytosol)
   Genes: SWP_RS07120

200. 8-methyl-nonanoyl-ACP:malonyl-[acyl-carrier-protein] C-acyltransferase (decarboxylating), EC 2.3.1.0
   Malonyl-acyl-carrierprotein- + 8-methyl-nonanoyl-ACP => CO2 + ACP + 10-methyl-3-oxo-undecanoyl-ACP  (cytosol)
   Genes: SWP_RS13655 and SWP_RS13635 and SWP_RS08775 and SWP_RS17605

201. 10-methyl-3-oxo-undecanoyl-ACP:NADP+ oxidoreductase, EC 1.1.1.0
   NADPH + H+ + 10-methyl-3-oxo-undecanoyl-ACP <=> NADP + 10-methyl-3-hydroxy-undecanoyl-ACP  (cytosol)
   Genes: SWP_RS19465 and SWP_RS13645

202. protein-dithiol:NADP+ oxidoreductase, EC 1.8.1.8
   NADP + Protein dithiol <=> NADPH + H+ + Protein disulfide  (cytosol)
   Genes: SWP_RS20140

203. Cystathionine L-homocysteine-lyase (deaminating), EC 4.4.1.8
   H2O + Cystathionine => NH3 + Pyruvate + Homocysteine  (cytosol)
   Genes: SWP_RS13855 and SWP_RS11020

204. 2-Acetolactate pyruvate-lyase (carboxylating), EC 2.2.1.6
   TPP + ALCTT <=> Pyruvate + 2-Hydroxyethyl-ThPP  (cytosol)
   Genes: SWP_RS12810 and SWP_RS12815 and SWP_RS01630 and SWP_RS01635

205. (S)-2-Aceto-2-hydroxybutanoate pyruvate-lyase (carboxylating), EC 2.2.1.6
   2-Oxobutyrate + 2-Hydroxyethyl-ThPP <=> TPP + 2-Aceto-2-hydroxybutanoate  (cytosol)
   Genes: SWP_RS12810 and SWP_RS12815 and SWP_RS01630 and SWP_RS01635

206. 10-methyl-undecanoyl-ACP:malonyl-[acyl-carrier-protein] C-acyltransferase (decarboxylating), EC 2.3.1.0
   Malonyl-acyl-carrierprotein- + 10-methyl-undecanoyl-ACP => CO2 + ACP + 12-methyl-3-oxo-tridecanoyl-ACP  (cytosol)
   Genes: SWP_RS13655 and SWP_RS13635 and SWP_RS08775 and SWP_RS17605

207. 12-methyl-3-oxo-tridecanoyl-ACP:NADP+ oxidoreductase, EC 1.1.1.0
   NADPH + H+ + 12-methyl-3-oxo-tridecanoyl-ACP <=> NADP + 12-methyl-3-hydroxy-tridecanoyl-ACP  (cytosol)
   Genes: SWP_RS19465 and SWP_RS13645

208. S-Adenosyl-L-methionine hydrolase, EC 3.3.1.2
   H+ + 5-Methylthioadenosine + L-Homoserine => H2O + S-Adenosyl-L-methionine  (cytosol)

209. Methyltransferase, EC 2.1.1.-
   S-Adenosyl-L-methionine + Tetrahydropteroyltri-L-glutamate => S-Adenosyl-homocysteine + H+ + 5-Methyltetrahydropteroyltri-L-glutamate  (cytosol)
   Genes: SWP_RS00825

210. peptide-methionine:thioredoxin-disulfide S-oxidoreductase, EC 1.8.4.12
   H2O + trdox + Peptide-L-methionine <=> trdrd + Peptide-L-methionine (R)-S-oxide  (cytosol)
   Genes: SWP_RS13705

211. hydrogen peroxide reductase (thioredoxin), EC 1.11.1.-
   H2O2 + trdrd => 2 H2O + trdox  (cytosol)
   Genes: SWP_RS01995 and SWP_RS20580